A KEGG organism pathway
Organism: Mycoplasmopsis californica HAZ160_1 (Prokaryotes > Bacteria > Mycoplasmatota > Mycoplasmopsis)
The steps and any description are KEGG's general ones. This genome's genes are matched to them by orthology.
Only part of this genome's gene assignments is listed here.

[Reaction sequence 1]
(1) Glycerone phosphate <=> D-Glyceraldehyde 3-phosphate. D-Glyceraldehyde 3-phosphate <=> Glycerone phosphate (R01015, EC 5.3.1.1). Catalysed by triosephosphate isomerase (TIM): tpiA (MCAL160_0602).
(2) D-Glyceraldehyde 3-phosphate <=> 3-Phospho-D-glyceroyl phosphate. D-Glyceraldehyde 3-phosphate + Orthophosphate + NAD+ <=> 3-Phospho-D-glyceroyl phosphate + NADH + H+ (R01061, EC 1.2.1.12). Catalysed by glyceraldehyde 3-phosphate dehydrogenase (phosphorylating): gapA (MCAL160_0726).
(3) 3-Phospho-D-glyceroyl phosphate <=> 3-Phospho-D-glycerate. ATP + 3-Phospho-D-glycerate <=> ADP + 3-Phospho-D-glyceroyl phosphate (R01512, EC 2.7.2.3). Catalysed by phosphoglycerate kinase: pgk (MCAL160_0599).
(4) 3-Phospho-D-glycerate <=> 2-Phospho-D-glycerate. 2-Phospho-D-glycerate <=> 3-Phospho-D-glycerate (R01518, EC 5.4.2.12). Catalysed by 2,3-bisphosphoglycerate-independent phosphoglycerate mutase: pgm (MCAL160_0047).
(5) 2-Phospho-D-glycerate <=> Phosphoenolpyruvate. 2-Phospho-D-glycerate <=> Phosphoenolpyruvate + H2O (R00658, EC 4.2.1.11). Catalysed by enolase 1/2/3: eno (MCAL160_0700).
(6) Phosphoenolpyruvate => Pyruvate. ATP + Pyruvate <=> ADP + Phosphoenolpyruvate (R00200, EC 2.7.1.40). Catalysed by pyruvate kinase: pykF (MCAL160_0568).

[Reaction sequence 2]
(1) Acetyl-CoA <=> Acetyl phosphate. Acetyl-CoA + Orthophosphate <=> CoA + Acetyl phosphate (R00230, EC 2.3.1.8). Catalysed by phosphate acetyltransferase: pta (MCAL160_0559), pta (MCAL160_1021).
(2) Acetyl phosphate <=> Acetate. ATP + Acetate <=> ADP + Acetyl phosphate (R00315, EC 2.7.2.1). Catalysed by acetate kinase: ackA (MCAL160_0562), ackA (MCAL160_1022).

[Reaction sequence 3 (genes listed for only part of it)]
(1) CO2 + D-Ribulose 1,5-bisphosphate => 3-Phospho-D-glycerate. Reaction R00024.
(2) 3-Phospho-D-glycerate <=> 3-Phospho-D-glyceroyl phosphate. Reaction R01512 (pgk), as in step 3 of reaction sequence 1.
(3) 3-Phospho-D-glyceroyl phosphate <=> D-Glyceraldehyde 3-phosphate. Reaction R01061 (gapA), as in step 2 of reaction sequence 1.
(4) D-Glyceraldehyde 3-phosphate <=> Glycerone phosphate. Reaction R01015 (tpiA), as in step 1 of reaction sequence 1.
(5) D-Glyceraldehyde 3-phosphate + Glycerone phosphate <=> D-Fructose 1,6-bisphosphate. D-Fructose 1,6-bisphosphate <=> Glycerone phosphate + D-Glyceraldehyde 3-phosphate (R01068, EC 4.1.2.13). Catalysed by fructose-bisphosphate aldolase, class II: fba (MCAL160_0937).
(6) D-Fructose 1,6-bisphosphate => D-Fructose 6-phosphate. Reaction R00762.
(7) D-Fructose 6-phosphate + D-Glyceraldehyde 3-phosphate <=> D-Erythrose 4-phosphate + D-Xylulose 5-phosphate (R01067, EC 2.2.1.1). Catalysed by transketolase: tktA (MCAL160_0612).
(8) D-Erythrose 4-phosphate + Glycerone phosphate => Sedoheptulose 1,7-bisphosphate. Sedoheptulose 1,7-bisphosphate <=> Glycerone phosphate + D-Erythrose 4-phosphate (R01829, EC 4.1.2.13). Catalysed by fructose-bisphosphate aldolase, class II: fba.
(9) From the product of step 7: D-Erythrose 4-phosphate + D-Fructose 6-phosphate <=> Sedoheptulose 7-phosphate + D-Glyceraldehyde 3-phosphate. Reaction R08575.
(10) From the product of step 8: Sedoheptulose 1,7-bisphosphate => Sedoheptulose 7-phosphate. Reaction R01845.
(11) Sedoheptulose 7-phosphate + D-Glyceraldehyde 3-phosphate <=> D-Ribose 5-phosphate + D-Xylulose 5-phosphate (R01641, EC 2.2.1.1). Catalysed by transketolase: tktA.
(12) D-Ribose 5-phosphate <=> D-Ribulose 5-phosphate (R01056, EC 5.3.1.6). Catalysed by ribose 5-phosphate isomerase B: rpi (MCAL160_0087).
(13) From the product of step 11: D-Xylulose 5-phosphate <=> D-Ribulose 5-phosphate. D-Ribulose 5-phosphate <=> D-Xylulose 5-phosphate (R01529, EC 5.1.3.1). Catalysed by ribulose-phosphate 3-epimerase: rpe (MCAL160_0777).
(14) D-Ribulose 5-phosphate => D-Ribulose 1,5-bisphosphate. Reaction R01523.

[Further reactions]
- alpha-D-Glucose 6-phosphate <=> D-Fructose 6-phosphate (R13199, EC 5.3.1.9). Catalysed by glucose-6-phosphate isomerase: pgi1 (MCAL160_0662), pgi2 (MCAL160_0663).
- Glycine => L-Serine. 5,10-Methylenetetrahydrofolate + Glycine + H2O <=> Tetrahydrofolate + L-Serine (R00945, EC 2.1.2.1). Catalysed by glycine hydroxymethyltransferase: glyA (MCAL160_0269).
- Glycine => Ammonia. Glycine + Tetrahydrofolate + NAD+ <=> 5,10-Methylenetetrahydrofolate + Ammonia + CO2 + NADH + H+ (R01221, EC 1.4.1.27). Catalysed by dihydrolipoyl dehydrogenase: lpd (MCAL160_0691), lpd (MCAL160_1028).
- 10-Formyltetrahydrofolate => 5,10-Methenyltetrahydrofolate. 5,10-Methenyltetrahydrofolate + H2O <=> 10-Formyltetrahydrofolate + H+ (R01655, EC 3.5.4.9). Catalysed by methylenetetrahydrofolate dehydrogenase (NADP+) / methenyltetrahydrofolate cyclohydrolase: folD (MCAL160_0553).
- 5,10-Methenyltetrahydrofolate => 5,10-Methylenetetrahydrofolate. 5,10-Methylenetetrahydrofolate + NADP+ <=> 5,10-Methenyltetrahydrofolate + NADPH (R01220, EC 1.5.1.5). Catalysed by methylenetetrahydrofolate dehydrogenase (NADP+) / methenyltetrahydrofolate cyclohydrolase: folD.
- Dihydrolipoylprotein => Lipoylprotein. Dihydrolipoylprotein + NAD+ <=> Lipoylprotein + NADH + H+ (R03815, EC 1.8.1.4). Catalysed by dihydrolipoyl dehydrogenase: lpd.
- D-Ribose 5-phosphate <=> 5-Phospho-alpha-D-ribose 1-diphosphate. ATP + D-Ribose 5-phosphate <=> AMP + 5-Phospho-alpha-D-ribose 1-diphosphate (R01049, EC 2.7.6.1). Catalysed by ribose-phosphate pyrophosphokinase: prsA (MCAL160_0952).
- Pyruvate => Acetyl-CoA. Pyruvate + CoA + NAD+ <=> Acetyl-CoA + CO2 + NADH + H+ (R00209, EC 1.2.1.104). Catalysed by pyruvate dehydrogenase E1 component subunit alpha: acoA (MCAL160_0140); pyruvate dehydrogenase E1 component subunit beta: acoB (MCAL160_0142); dihydrolipoyl dehydrogenase: lpd; pyruvate dehydrogenase E2 component (dihydrolipoyllysine-residue acetyltransferase): aceF (MCAL160_1018).
- 2-Oxoglutarate => Succinyl-CoA. 2-Oxoglutarate + CoA + NAD+ <=> Succinyl-CoA + CO2 + NADH + H+ (R08549, EC 1.2.1.105). Catalysed by dihydrolipoyl dehydrogenase: lpd.
- alpha-D-Glucose 6-phosphate <=> beta-D-Fructose 6-phosphate (R02740, EC 5.3.1.9). Catalysed by glucose-6-phosphate isomerase: pgi1, pgi2.

The pathway described above: Carbon metabolism - Mycoplasmopsis californica HAZ160_1
KEGG pathway mcm01200
Class: Pathway map

[Modules complete in this genome]
- Glycolysis, core module involving three-carbon compounds (M00002)
- PRPP biosynthesis, ribose-5P => PRPP (M00005)
- Phosphate acetyltransferase-acetate kinase pathway, acetyl-CoA => acetate (M00579)
- Pyruvate oxidation, pyruvate => acetyl-CoA (M00307)
